One subsystem of 469615.12 (emmamglass/ProbioticsAndWomensHealth), a genome-scale metabolic model of Fusobacterium gonidiaformans ATCC 25563: 4 reactions and 10 genes.
The model file names no subsystems; reactions are grouped by the subsystem or pathway that their identifiers have in BiGG, VMH, KEGG or MetaCyc, so a group may be only a fragment of its pathway.
Identifiers like ipo:Ilyop_2254 are KEGG genes, often of other species, which seem to stand in for this genome's matching genes.

- Ethylnitronate + FMNH2 + O2 + H+ <-> Acetaldehyde + Nitrite + H2O + FMN in the cytosol. ethylnitronate:oxygen 2-oxidoreductase (nitrite-forming) (EC 1.13.12.16), encoded by ipo:Ilyop_2254 or fgo:C4N16_04885 or amic:Ami3637_09295.
- N2 + 16 H2O + 16 ATP + 8 Reducedferredoxin <-> 16 ADP + 16 Phosphate + 2 NH3 + 6 H+ + 8 Oxidizedferredoxin + H2 in the cytosol. reduced ferredoxin:dinitrogen oxidoreductase (ATP-hydrolysing) (EC 1.18.6.1), encoded by dwd:DSCW_30950.
- Carbamate + ATP <-> ADP + Carbamoylphosphate in the cytosol. ATP:carbamate phosphotransferase (EC 2.7.2.2), encoded by fgo:C4N16_05320 or fgo:C4N16_05315 or fgo:C4N16_05670 or fgo:C4N16_05675.
- Hydroxylamine + NADH + 2 H+ -> H2O + NAD + NH3 in the cytosol. Hydroxylamine Reductase (Nadh) (EC 1.7.1.10, 1.7.99.1), encoded by capr:EQM14_10115 or fgo:C4N16_03715.

Genes: ipo:Ilyop_2254, fgo:C4N16_04885, amic:Ami3637_09295, dwd:DSCW_30950, fgo:C4N16_05320, fgo:C4N16_05315, fgo:C4N16_05670, fgo:C4N16_05675, capr:EQM14_10115, fgo:C4N16_03715

Subsystem: Nitrogen metabolism